De Novo Triacylglycerol Biosynthesis TG(22:1(13Z)/24:0/18:3(9Z,12Z,15Z)) (SMP0023491, PW024366)

Organism: Homo sapiens
Category: Metabolic

Summary
A triglyceride (TG, triacylglycerol, TAG, or triacylglyceride) is an ester derived from glycerol and three fatty acids. Triglycerides are the main constituents of body fat in humans and other animals, as well as vegetable fat. They are also present in the blood to enable the bidirectional transference of adipose fat and blood glucose from the liver, and are a major component of human skin oils. (Wikipedia) De novo biosynthesis of triglycerides is also known as the phosphatidic acid pathway, and it is mainly associated with the liver and adipose tissue. All membrane-localized enzymes are coloured dark green in the image. First, dihydroxyacetone phosphate (or glycerone phosphate) from glycolysis is used by the cytosolic enzyme glycerol-3-phosphate dehydrogenase [NAD(+)] to synthesize sn-glycerol 3-phosphate. Second, the mitochondrial outer membrane enzyme glycerol-3-phosphate acyltransferase esterifies an acyl-group to the sn-1 position of sn-glycerol 3-phosphate to form 1-acyl-sn-glycerol 3-phosphate (lysophosphatidic acid or LPA). The next three steps are localized to the endoplasmic reticulum membrane. The enzyme 1-acyl-sn-glycerol-3-phosphate acyltransferase converts LPA into phosphatidic acid (1,2-diacyl-sn-glycerol 3-phosphate) by esterifying an acyl-group to the sn-2 position of the glycerol backbone. Next, magnesium-dependent phosphatidate phosphatase catalyzes the conversion of phosphatidic acid into diacylglycerol. Last, the enzyme diacylglycerol O-acyltransferase synthesizes triacylglycerol from diacylglycerol and a fatty acyl-CoA.

Proteins
Glycerol-3-phosphate acyltransferase 1, mitochondrial (GPAM, Q9HCL2); Glycerol-3-phosphate dehydrogenase [NAD(+)], cytoplasmic (GPD1, P21695); 1-acyl-sn-glycerol-3-phosphate acyltransferase alpha (AGPAT1, Q99943); Diacylglycerol O-acyltransferase 1 (DGAT1, O75907); Phosphatidate phosphatase LPIN1 (LPIN1, Q14693)

Metabolites
Coenzyme A; DG(22:1(13Z)/24:0/0:0); Dihydroxyacetone phosphate; Erucoyl-CoA; Glycerol 3-phosphate; Hydrogen Ion; LPA(22:1(13Z)/0:0); NAD; NADH; PA(22:1(13Z)/24:0); Phosphate; TG(22:1(13Z)/24:0/18:3(9Z,12Z,15Z)); Tetracosanoyl-CoA; Water; alpha-Linolenoyl-CoA

Steps
1. NADH + Dihydroxyacetone phosphate + Hydrogen Ion => NAD + Glycerol 3-phosphate; enzyme: Glycerol-3-phosphate dehydrogenase [NAD(+)], cytoplasmic (GPD1)
2. Glycerol 3-phosphate + Erucoyl-CoA => Coenzyme A + LPA(22:1(13Z)/0:0); enzyme: Glycerol-3-phosphate acyltransferase 1, mitochondrial (GPAM)
3. LPA(22:1(13Z)/0:0) + Tetracosanoyl-CoA => Coenzyme A + PA(22:1(13Z)/24:0); enzyme: 1-acyl-sn-glycerol-3-phosphate acyltransferase alpha (AGPAT1)
4. Water + PA(22:1(13Z)/24:0) => DG(22:1(13Z)/24:0/0:0) + Phosphate; enzyme: Phosphatidate phosphatase LPIN1 (LPIN1)
5. DG(22:1(13Z)/24:0/0:0) + alpha-Linolenoyl-CoA => Coenzyme A + TG(22:1(13Z)/24:0/18:3(9Z,12Z,15Z)); enzyme: Diacylglycerol O-acyltransferase 1 (DGAT1)

Linked pathways
Glycolysis via Dihydroxyacetone phosphate

References
PMID 18238778, PMID 21873652, PMID 16214399, PMID 8944226, PMID 24549054, PMID 7772607, PMID 14702039, PMID 17974005